# Degradation of aromatic compounds - Limosilactobacillus gastricus
KEGG pathway lgas01220
Organism: Limosilactobacillus gastricus (Prokaryotes > Bacteria > Bacilli > Limosilactobacillus)
The steps and any description are KEGG's general ones. This genome's genes are matched to them by orthology.
Class: Pathway map

Reactions:
* 2-Hydroxymuconate <=> gamma-Oxalocrotonate (R03966, EC 5.3.2.6). Catalysed by 4-oxalocrotonate tautomerase: LG045_03490.
* 2-Hydroxy-5-methyl-cis,cis-muconate <=> 2-Oxo-5-methyl-cis-muconate (R05389, EC 5.3.2.6). Catalysed by 4-oxalocrotonate tautomerase: LG045_03490.
* 2-Carboxy-2,5-dihydro-5-oxofuran-2-acetate => 2-Oxo-2,3-dihydrofuran-5-acetate. 2-Carboxy-2,5-dihydro-5-oxofuran-2-acetate <=> 2-Oxo-2,3-dihydrofuran-5-acetate + CO2 (R03470, EC 4.1.1.44). Catalysed by 4-carboxymuconolactone decarboxylase: LG045_00580.
* 1-Hydroxymethylnaphthalene => 1-Naphthaldehyde. 1-Hydroxymethylnaphthalene + NAD+ <=> 1-Naphthaldehyde + NADH + H+ (R06917, EC 1.1.1.1). Catalysed by alcohol dehydrogenase, propanol-preferring: adhP (LG045_01970), LG045_03875.
* (2-Naphthyl)methanol => 2-Naphthaldehyde. (2-Naphthyl)methanol + NAD+ <=> 2-Naphthaldehyde + NADH + H+ (R06927, EC 1.1.1.1). Catalysed by alcohol dehydrogenase, propanol-preferring: adhP, LG045_03875.
